One subsystem of KBase model GCF_000013625.1, a genome-scale metabolic model of Janthinobacterium sp. Marseille: 3 reactions and 2 genes.
The model file names no subsystems; reactions are grouped by the subsystem or pathway that their identifiers have in BiGG, VMH, KEGG or MetaCyc, so a group may be only a fragment of its pathway.

1. alanine racemase, EC 5.1.1.1
   L-Alanine ⇌ D-Alanine  (cytosol)
   Genes: MMA_RS07935

2. D-Alanine:2-oxoglutarate aminotransferase, EC 2.6.1.21
   2-Oxoglutarate + D-Alanine ⇌ Pyruvate + D-Glutamate  (cytosol)
   Genes: MMA_RS16820

3. D-AlanineD-Alanine ligase (ADP-forming), EC 6.3.2.4
   ATP + 2 D-Alanine → ADP + Phosphate + H+ + Ala-Ala  (cytosol)

Genes: MMA_RS16820, MMA_RS07935

Subsystem: D-Alanine metabolism